Path2Models BMID000000141510: Atrazine degradation
Organism: Yersinia pestis (strain Pestoides F)
1 reaction and 3 genes.
The model assigns no subsystems; reactions are grouped by the KEGG pathway of their KEGG reaction, so a group may be only a fragment of its pathway. Arrows are two-way because the pipeline did not curate directions.

- 2 H(+) + urea + H2O ⇌ CO(2) + 2 NH4(+) in the intracellular. Urea amidohydrolase (EC 3.5.1.5), encoded by YPDSF_1609 or YPDSF_1610 or YPDSF_1611. KEGG R00131.

Genes: YPDSF_1609, YPDSF_1610, YPDSF_1611